One subsystem of Mada106 (Talon-Jost/SynCom), a genome-scale metabolic model of an organism or community that the file does not name: 42 reactions and 12 genes.

reaction | equation | compartment | EC | gene rule | PMID
Palmitoyl-CoA hydrolase | H2O + Palmitoyl-CoA -> H+ + CoA + Palmitate | cytosol | 3.1.2.2 | - | -
Butyryl-[acyl-carrier protein]:malonyl-CoA C-acyltransferase(decarboxylating, oxoacyl- and enoyl-reducing) | H+ + NADH + But-2-enoyl-[acyl-carrier protein] -> NAD + Butyryl-ACP | cytosol | 2.3.1.86 | gnl_DSMZ_unitig_0_quiver_consensus_1199479_1197977 or gnl_DSMZ_unitig_0_quiver_consensus_1283001_1281634 or gnl_DSMZ_unitig_0_quiver_consensus_1560203_1558659 or gnl_DSMZ_unitig_0_quiver_consensus_1649968_1649234 or gnl_DSMZ_unitig_0_quiver_consensus_211652_213187 or gnl_DSMZ_unitig_0_quiver_consensus_2405060_2406517 or gnl_DSMZ_unitig_0_quiver_consensus_502242_503696 or gnl_DSMZ_unitig_0_quiver_consensus_905796_904294 | -
butyryl-[acyl-carrier protein]:malonyl-[acyl-carrier-protein] C-acyltransferase (decarboxylating) | H+ + Butyryl-ACP + Malonyl-acyl-carrierprotein- -> CO2 + 3-Oxohexanoyl-[acp] + ACP | cytosol | 2.3.1.86 | gnl_DSMZ_unitig_0_quiver_consensus_1199479_1197977 or gnl_DSMZ_unitig_0_quiver_consensus_1283001_1281634 or gnl_DSMZ_unitig_0_quiver_consensus_1560203_1558659 or gnl_DSMZ_unitig_0_quiver_consensus_1896569_1897531 or gnl_DSMZ_unitig_0_quiver_consensus_1897956_1899170 or gnl_DSMZ_unitig_0_quiver_consensus_211652_213187 or gnl_DSMZ_unitig_0_quiver_consensus_2405060_2406517 or gnl_DSMZ_unitig_0_quiver_consensus_502242_503696 or gnl_DSMZ_unitig_0_quiver_consensus_905796_904294 | -
(3R)-3-Hydroxyhexanoyl-[acyl-carrier-protein]:NADP+ oxidoreductase | NADP + D-3-Hydroxyhexanoyl-[acp] <-> H+ + NADPH + 3-Oxohexanoyl-[acp] | cytosol | 2.3.1.86 | gnl_DSMZ_unitig_0_quiver_consensus_1199479_1197977 or gnl_DSMZ_unitig_0_quiver_consensus_1283001_1281634 or gnl_DSMZ_unitig_0_quiver_consensus_1560203_1558659 or gnl_DSMZ_unitig_0_quiver_consensus_211652_213187 or gnl_DSMZ_unitig_0_quiver_consensus_2405060_2406517 or gnl_DSMZ_unitig_0_quiver_consensus_497391_496633 or gnl_DSMZ_unitig_0_quiver_consensus_502242_503696 or gnl_DSMZ_unitig_0_quiver_consensus_905796_904294 | -
acetyl-CoA:[acyl-carrier-protein] S-acetyltransferase | Acetyl-CoA + ACP <-> CoA + Acetyl-ACP | cytosol | 2.3.1.86 | gnl_DSMZ_unitig_0_quiver_consensus_1199479_1197977 or gnl_DSMZ_unitig_0_quiver_consensus_1283001_1281634 or gnl_DSMZ_unitig_0_quiver_consensus_1560203_1558659 or gnl_DSMZ_unitig_0_quiver_consensus_1896569_1897531 or gnl_DSMZ_unitig_0_quiver_consensus_211652_213187 or gnl_DSMZ_unitig_0_quiver_consensus_2405060_2406517 or gnl_DSMZ_unitig_0_quiver_consensus_502242_503696 or gnl_DSMZ_unitig_0_quiver_consensus_905796_904294 | -
Acyl-[acyl-carrier-protein]:malonyl-[acyl-carrier-protein] C-acyltransferase (decarboxylating) | H+ + Malonyl-acyl-carrierprotein- + Acetyl-ACP -> CO2 + Acetoacetyl-ACP + ACP | cytosol | 2.3.1.86 | gnl_DSMZ_unitig_0_quiver_consensus_1199479_1197977 or gnl_DSMZ_unitig_0_quiver_consensus_1283001_1281634 or gnl_DSMZ_unitig_0_quiver_consensus_1560203_1558659 or gnl_DSMZ_unitig_0_quiver_consensus_1896569_1897531 or gnl_DSMZ_unitig_0_quiver_consensus_1897956_1899170 or gnl_DSMZ_unitig_0_quiver_consensus_211652_213187 or gnl_DSMZ_unitig_0_quiver_consensus_2405060_2406517 or gnl_DSMZ_unitig_0_quiver_consensus_502242_503696 or gnl_DSMZ_unitig_0_quiver_consensus_905796_904294 | -
(3R)-3-Hydroxybutanoyl-[acyl-carrier protein]:NADP+ oxidoreductase | NADP + (R)-3-Hydroxybutanoyl-[acyl-carrier protein] <-> H+ + NADPH + Acetoacetyl-ACP | cytosol | 2.3.1.86 | gnl_DSMZ_unitig_0_quiver_consensus_1199479_1197977 or gnl_DSMZ_unitig_0_quiver_consensus_1283001_1281634 or gnl_DSMZ_unitig_0_quiver_consensus_1560203_1558659 or gnl_DSMZ_unitig_0_quiver_consensus_211652_213187 or gnl_DSMZ_unitig_0_quiver_consensus_2405060_2406517 or gnl_DSMZ_unitig_0_quiver_consensus_497391_496633 or gnl_DSMZ_unitig_0_quiver_consensus_502242_503696 or gnl_DSMZ_unitig_0_quiver_consensus_905796_904294 | -
Malonyl-CoA:[acyl-carrier-protein] S-malonyltransferase | Malonyl-CoA + ACP -> CoA + Malonyl-acyl-carrierprotein- | cytosol | 2.3.1.86 | gnl_DSMZ_unitig_0_quiver_consensus_1199479_1197977 or gnl_DSMZ_unitig_0_quiver_consensus_1283001_1281634 or gnl_DSMZ_unitig_0_quiver_consensus_1560203_1558659 or gnl_DSMZ_unitig_0_quiver_consensus_1895397_1896260 or gnl_DSMZ_unitig_0_quiver_consensus_211652_213187 or gnl_DSMZ_unitig_0_quiver_consensus_2405060_2406517 or gnl_DSMZ_unitig_0_quiver_consensus_502242_503696 or gnl_DSMZ_unitig_0_quiver_consensus_905796_904294 | -
Octanoyl-[acyl-carrier protein]:malonyl-[acyl-carrier-protein] C-acyltransferase (decarboxylating) | H+ + Octanoyl-ACP + Malonyl-acyl-carrierprotein- -> CO2 + 3-oxodecanoyl-acp + ACP | cytosol | 2.3.1.86 | gnl_DSMZ_unitig_0_quiver_consensus_1199479_1197977 or gnl_DSMZ_unitig_0_quiver_consensus_1283001_1281634 or gnl_DSMZ_unitig_0_quiver_consensus_1560203_1558659 or gnl_DSMZ_unitig_0_quiver_consensus_1896569_1897531 or gnl_DSMZ_unitig_0_quiver_consensus_1897956_1899170 or gnl_DSMZ_unitig_0_quiver_consensus_211652_213187 or gnl_DSMZ_unitig_0_quiver_consensus_2405060_2406517 or gnl_DSMZ_unitig_0_quiver_consensus_502242_503696 or gnl_DSMZ_unitig_0_quiver_consensus_905796_904294 | -
(3R)-3-Hydroxydecanoyl-[acyl-carrier-protein]:NADP+ oxidoreductase | H+ + NADPH + 3-oxodecanoyl-acp -> NADP + (R)-3-Hydroxydecanoyl-[acyl-carrier protein] | cytosol | 2.3.1.86 | gnl_DSMZ_unitig_0_quiver_consensus_1199479_1197977 or gnl_DSMZ_unitig_0_quiver_consensus_1283001_1281634 or gnl_DSMZ_unitig_0_quiver_consensus_1560203_1558659 or gnl_DSMZ_unitig_0_quiver_consensus_211652_213187 or gnl_DSMZ_unitig_0_quiver_consensus_2405060_2406517 or gnl_DSMZ_unitig_0_quiver_consensus_497391_496633 or gnl_DSMZ_unitig_0_quiver_consensus_502242_503696 or gnl_DSMZ_unitig_0_quiver_consensus_905796_904294 | -
(3R)-3-Hydroxybutanoyl-[acyl-carrier-protein] hydro-lyase | (R)-3-Hydroxydecanoyl-[acyl-carrier protein] <-> H2O + (2E)-Decenoyl-[acp] | cytosol | 2.3.1.86 | gnl_DSMZ_unitig_0_quiver_consensus_1199479_1197977 or gnl_DSMZ_unitig_0_quiver_consensus_1283001_1281634 or gnl_DSMZ_unitig_0_quiver_consensus_1560203_1558659 or gnl_DSMZ_unitig_0_quiver_consensus_211652_213187 or gnl_DSMZ_unitig_0_quiver_consensus_2405060_2406517 or gnl_DSMZ_unitig_0_quiver_consensus_502242_503696 or gnl_DSMZ_unitig_0_quiver_consensus_905796_904294 | -
Decanoyl-[acyl-carrier protein]:malonyl-CoA C-acyltransferase(decarboxylating, oxoacyl- and enoyl-reducing) | H+ + NADH + (2E)-Decenoyl-[acp] -> NAD + Decanoyl-ACP | cytosol | 2.3.1.86 | gnl_DSMZ_unitig_0_quiver_consensus_1199479_1197977 or gnl_DSMZ_unitig_0_quiver_consensus_1283001_1281634 or gnl_DSMZ_unitig_0_quiver_consensus_1560203_1558659 or gnl_DSMZ_unitig_0_quiver_consensus_1649968_1649234 or gnl_DSMZ_unitig_0_quiver_consensus_211652_213187 or gnl_DSMZ_unitig_0_quiver_consensus_2405060_2406517 or gnl_DSMZ_unitig_0_quiver_consensus_502242_503696 or gnl_DSMZ_unitig_0_quiver_consensus_905796_904294 | -
Decanoyl-[acyl-carrier protein]:malonyl-[acyl-carrier-protein] C-acyltransferase (decarboxylating) | H+ + Decanoyl-ACP + Malonyl-acyl-carrierprotein- -> CO2 + 3-oxododecanoyl-acp + ACP | cytosol | 2.3.1.86 | gnl_DSMZ_unitig_0_quiver_consensus_1199479_1197977 or gnl_DSMZ_unitig_0_quiver_consensus_1283001_1281634 or gnl_DSMZ_unitig_0_quiver_consensus_1560203_1558659 or gnl_DSMZ_unitig_0_quiver_consensus_1896569_1897531 or gnl_DSMZ_unitig_0_quiver_consensus_1897956_1899170 or gnl_DSMZ_unitig_0_quiver_consensus_211652_213187 or gnl_DSMZ_unitig_0_quiver_consensus_2405060_2406517 or gnl_DSMZ_unitig_0_quiver_consensus_502242_503696 or gnl_DSMZ_unitig_0_quiver_consensus_905796_904294 | -
(3R)-3-Hydroxydodecanoyl-[acyl-carrier-protein]:NADP+ oxidoreductase | NADP + D-3-Hydroxydodecanoyl-[acp] <-> H+ + NADPH + 3-oxododecanoyl-acp | cytosol | 2.3.1.86 | gnl_DSMZ_unitig_0_quiver_consensus_1199479_1197977 or gnl_DSMZ_unitig_0_quiver_consensus_1283001_1281634 or gnl_DSMZ_unitig_0_quiver_consensus_1560203_1558659 or gnl_DSMZ_unitig_0_quiver_consensus_211652_213187 or gnl_DSMZ_unitig_0_quiver_consensus_2405060_2406517 or gnl_DSMZ_unitig_0_quiver_consensus_497391_496633 or gnl_DSMZ_unitig_0_quiver_consensus_502242_503696 or gnl_DSMZ_unitig_0_quiver_consensus_905796_904294 | -
Tetradecanoyl-[acyl-carrier protein]:malonyl-[acyl-carrier-protein] C-acyltransferase (decarboxylating) | H+ + Myristoyl-ACP + Malonyl-acyl-carrierprotein- -> CO2 + 3-oxohexadecanoyl-acp + ACP | cytosol | 2.3.1.86 | gnl_DSMZ_unitig_0_quiver_consensus_1199479_1197977 or gnl_DSMZ_unitig_0_quiver_consensus_1283001_1281634 or gnl_DSMZ_unitig_0_quiver_consensus_1560203_1558659 or gnl_DSMZ_unitig_0_quiver_consensus_1896569_1897531 or gnl_DSMZ_unitig_0_quiver_consensus_1897956_1899170 or gnl_DSMZ_unitig_0_quiver_consensus_211652_213187 or gnl_DSMZ_unitig_0_quiver_consensus_2405060_2406517 or gnl_DSMZ_unitig_0_quiver_consensus_502242_503696 or gnl_DSMZ_unitig_0_quiver_consensus_905796_904294 | -
(3R)-3-Hydroxypalmitoyl-[acyl-carrier-protein]:NADP+ oxidoreductase | NADP + R-3-hydroxypalmitoyl-acyl-carrierprotein- <-> H+ + NADPH + 3-oxohexadecanoyl-acp | cytosol | 2.3.1.86 | gnl_DSMZ_unitig_0_quiver_consensus_1199479_1197977 or gnl_DSMZ_unitig_0_quiver_consensus_1283001_1281634 or gnl_DSMZ_unitig_0_quiver_consensus_1560203_1558659 or gnl_DSMZ_unitig_0_quiver_consensus_211652_213187 or gnl_DSMZ_unitig_0_quiver_consensus_2405060_2406517 or gnl_DSMZ_unitig_0_quiver_consensus_497391_496633 or gnl_DSMZ_unitig_0_quiver_consensus_502242_503696 or gnl_DSMZ_unitig_0_quiver_consensus_905796_904294 | -
dodecanoyl-[acyl-carrier-protein]:malonyl-[acyl-carrier-protein] C-acyltransferase (decarboxylating) | H+ + Dodecanoyl-ACP + Malonyl-acyl-carrierprotein- -> CO2 + 3-oxotetradecanoyl-acp + ACP | cytosol | 2.3.1.86 | gnl_DSMZ_unitig_0_quiver_consensus_1199479_1197977 or gnl_DSMZ_unitig_0_quiver_consensus_1283001_1281634 or gnl_DSMZ_unitig_0_quiver_consensus_1560203_1558659 or gnl_DSMZ_unitig_0_quiver_consensus_1896569_1897531 or gnl_DSMZ_unitig_0_quiver_consensus_1897956_1899170 or gnl_DSMZ_unitig_0_quiver_consensus_211652_213187 or gnl_DSMZ_unitig_0_quiver_consensus_2405060_2406517 or gnl_DSMZ_unitig_0_quiver_consensus_502242_503696 or gnl_DSMZ_unitig_0_quiver_consensus_905796_904294 | -
(3R)-3-Hydroxytetradecanoyl-[acyl-carrier-protein]:NADP+ oxidoreductase | NADP + HMA <-> H+ + NADPH + 3-oxotetradecanoyl-acp | cytosol | 2.3.1.86 | gnl_DSMZ_unitig_0_quiver_consensus_1199479_1197977 or gnl_DSMZ_unitig_0_quiver_consensus_1283001_1281634 or gnl_DSMZ_unitig_0_quiver_consensus_1560203_1558659 or gnl_DSMZ_unitig_0_quiver_consensus_211652_213187 or gnl_DSMZ_unitig_0_quiver_consensus_2405060_2406517 or gnl_DSMZ_unitig_0_quiver_consensus_497391_496633 or gnl_DSMZ_unitig_0_quiver_consensus_502242_503696 or gnl_DSMZ_unitig_0_quiver_consensus_905796_904294 | -
hexanoyl-[acyl-carrier protein]:malonyl-[acyl-carrier-protein] C-acyltransferase (decarboxylating) | H+ + Hexanoyl-ACP + Malonyl-acyl-carrierprotein- -> CO2 + 3-oxooctanoyl-acp + ACP | cytosol | 2.3.1.86 | gnl_DSMZ_unitig_0_quiver_consensus_1199479_1197977 or gnl_DSMZ_unitig_0_quiver_consensus_1283001_1281634 or gnl_DSMZ_unitig_0_quiver_consensus_1560203_1558659 or gnl_DSMZ_unitig_0_quiver_consensus_1896569_1897531 or gnl_DSMZ_unitig_0_quiver_consensus_1897956_1899170 or gnl_DSMZ_unitig_0_quiver_consensus_211652_213187 or gnl_DSMZ_unitig_0_quiver_consensus_2405060_2406517 or gnl_DSMZ_unitig_0_quiver_consensus_502242_503696 or gnl_DSMZ_unitig_0_quiver_consensus_905796_904294 | -
(3R)-3-Hydroxyoctanoyl-[acyl-carrier-protein]:NADP+ oxidoreductase | NADP + (R)-3-Hydroxyoctanoyl-[acyl-carrier protein] <-> H+ + NADPH + 3-oxooctanoyl-acp | cytosol | 2.3.1.86 | gnl_DSMZ_unitig_0_quiver_consensus_1199479_1197977 or gnl_DSMZ_unitig_0_quiver_consensus_1283001_1281634 or gnl_DSMZ_unitig_0_quiver_consensus_1560203_1558659 or gnl_DSMZ_unitig_0_quiver_consensus_211652_213187 or gnl_DSMZ_unitig_0_quiver_consensus_2405060_2406517 or gnl_DSMZ_unitig_0_quiver_consensus_497391_496633 or gnl_DSMZ_unitig_0_quiver_consensus_502242_503696 or gnl_DSMZ_unitig_0_quiver_consensus_905796_904294 | -
Dodecanoyl-[acyl-carrier protein]:malonyl-CoA C-acyltransferase(decarboxylating, oxoacyl- and enoyl-reducing) | H+ + NADH + (2E)-Dodecenoyl-[acp] -> NAD + Dodecanoyl-ACP | cytosol | 2.3.1.86 | gnl_DSMZ_unitig_0_quiver_consensus_1199479_1197977 or gnl_DSMZ_unitig_0_quiver_consensus_1283001_1281634 or gnl_DSMZ_unitig_0_quiver_consensus_1560203_1558659 or gnl_DSMZ_unitig_0_quiver_consensus_1649968_1649234 or gnl_DSMZ_unitig_0_quiver_consensus_211652_213187 or gnl_DSMZ_unitig_0_quiver_consensus_2405060_2406517 or gnl_DSMZ_unitig_0_quiver_consensus_502242_503696 or gnl_DSMZ_unitig_0_quiver_consensus_905796_904294 | -
(3R)-3-Hydroxybutanoyl-[acyl-carrier-protein] hydro-lyase | D-3-Hydroxyhexanoyl-[acp] <-> H2O + (2E)-Hexenoyl-[acp] | cytosol | 2.3.1.86 | gnl_DSMZ_unitig_0_quiver_consensus_1199479_1197977 or gnl_DSMZ_unitig_0_quiver_consensus_1283001_1281634 or gnl_DSMZ_unitig_0_quiver_consensus_1560203_1558659 or gnl_DSMZ_unitig_0_quiver_consensus_211652_213187 or gnl_DSMZ_unitig_0_quiver_consensus_2405060_2406517 or gnl_DSMZ_unitig_0_quiver_consensus_502242_503696 or gnl_DSMZ_unitig_0_quiver_consensus_905796_904294 | -
Hexanoyl-[acyl-carrier protein]:malonyl-CoA C-acyltransferase(decarboxylating, oxoacyl- and enoyl-reducing) | H+ + NADH + (2E)-Hexenoyl-[acp] -> NAD + Hexanoyl-ACP | cytosol | 2.3.1.86 | gnl_DSMZ_unitig_0_quiver_consensus_1199479_1197977 or gnl_DSMZ_unitig_0_quiver_consensus_1283001_1281634 or gnl_DSMZ_unitig_0_quiver_consensus_1560203_1558659 or gnl_DSMZ_unitig_0_quiver_consensus_1649968_1649234 or gnl_DSMZ_unitig_0_quiver_consensus_211652_213187 or gnl_DSMZ_unitig_0_quiver_consensus_2405060_2406517 or gnl_DSMZ_unitig_0_quiver_consensus_502242_503696 or gnl_DSMZ_unitig_0_quiver_consensus_905796_904294 | -
(3R)-3-Hydroxypalmitoyl-[acyl-carrier-protein] hydro-lyase | R-3-hydroxypalmitoyl-acyl-carrierprotein- <-> H2O + (2E)-Hexadecenoyl-[acp] | cytosol | 2.3.1.86 | gnl_DSMZ_unitig_0_quiver_consensus_1199479_1197977 or gnl_DSMZ_unitig_0_quiver_consensus_1283001_1281634 or gnl_DSMZ_unitig_0_quiver_consensus_1560203_1558659 or gnl_DSMZ_unitig_0_quiver_consensus_211652_213187 or gnl_DSMZ_unitig_0_quiver_consensus_2405060_2406517 or gnl_DSMZ_unitig_0_quiver_consensus_502242_503696 or gnl_DSMZ_unitig_0_quiver_consensus_905796_904294 | -
Hexadecanoyl-[acyl-carrier protein]:malonyl-CoA C-acyltransferase(decarboxylating, oxoacyl- and enoyl-reducing) | H+ + NADH + (2E)-Hexadecenoyl-[acp] -> NAD + hexadecanoyl-acp | cytosol | 2.3.1.86 | gnl_DSMZ_unitig_0_quiver_consensus_1199479_1197977 or gnl_DSMZ_unitig_0_quiver_consensus_1283001_1281634 or gnl_DSMZ_unitig_0_quiver_consensus_1560203_1558659 or gnl_DSMZ_unitig_0_quiver_consensus_1649968_1649234 or gnl_DSMZ_unitig_0_quiver_consensus_211652_213187 or gnl_DSMZ_unitig_0_quiver_consensus_2405060_2406517 or gnl_DSMZ_unitig_0_quiver_consensus_502242_503696 or gnl_DSMZ_unitig_0_quiver_consensus_905796_904294 | -
(3R)-3-Hydroxybutanoyl-[acyl-carrier-protein] hydro-lyase | (R)-3-Hydroxyoctanoyl-[acyl-carrier protein] -> H2O + (2E)-Octenoyl-[acp] | cytosol | 2.3.1.86 | gnl_DSMZ_unitig_0_quiver_consensus_1199479_1197977 or gnl_DSMZ_unitig_0_quiver_consensus_1283001_1281634 or gnl_DSMZ_unitig_0_quiver_consensus_1560203_1558659 or gnl_DSMZ_unitig_0_quiver_consensus_211652_213187 or gnl_DSMZ_unitig_0_quiver_consensus_2405060_2406517 or gnl_DSMZ_unitig_0_quiver_consensus_502242_503696 or gnl_DSMZ_unitig_0_quiver_consensus_905796_904294 | -
Octanoyl-[acyl-carrier protein]:malonyl-CoA C-acyltransferase(decarboxylating, oxoacyl- and enoyl-reducing) | H+ + NADH + (2E)-Octenoyl-[acp] -> NAD + Octanoyl-ACP | cytosol | 2.3.1.86 | gnl_DSMZ_unitig_0_quiver_consensus_1199479_1197977 or gnl_DSMZ_unitig_0_quiver_consensus_1283001_1281634 or gnl_DSMZ_unitig_0_quiver_consensus_1560203_1558659 or gnl_DSMZ_unitig_0_quiver_consensus_1649968_1649234 or gnl_DSMZ_unitig_0_quiver_consensus_211652_213187 or gnl_DSMZ_unitig_0_quiver_consensus_2405060_2406517 or gnl_DSMZ_unitig_0_quiver_consensus_502242_503696 or gnl_DSMZ_unitig_0_quiver_consensus_905796_904294 | -
(3R)-3-Hydroxypalmitoyl-[acyl-carrier-protein] hydro-lyase | HMA <-> H2O + (2E)-Tetradecenoyl-[acp] | cytosol | 2.3.1.86 | gnl_DSMZ_unitig_0_quiver_consensus_1199479_1197977 or gnl_DSMZ_unitig_0_quiver_consensus_1283001_1281634 or gnl_DSMZ_unitig_0_quiver_consensus_1560203_1558659 or gnl_DSMZ_unitig_0_quiver_consensus_211652_213187 or gnl_DSMZ_unitig_0_quiver_consensus_2405060_2406517 or gnl_DSMZ_unitig_0_quiver_consensus_502242_503696 or gnl_DSMZ_unitig_0_quiver_consensus_905796_904294 | -
Tetradecanoyl-[acyl-carrier protein]:malonyl-CoA C-acyltransferase(decarboxylating, oxoacyl- and enoyl-reducing) | H+ + NADH + (2E)-Tetradecenoyl-[acp] -> NAD + Myristoyl-ACP | cytosol | 2.3.1.86 | gnl_DSMZ_unitig_0_quiver_consensus_1199479_1197977 or gnl_DSMZ_unitig_0_quiver_consensus_1283001_1281634 or gnl_DSMZ_unitig_0_quiver_consensus_1560203_1558659 or gnl_DSMZ_unitig_0_quiver_consensus_1649968_1649234 or gnl_DSMZ_unitig_0_quiver_consensus_211652_213187 or gnl_DSMZ_unitig_0_quiver_consensus_2405060_2406517 or gnl_DSMZ_unitig_0_quiver_consensus_502242_503696 or gnl_DSMZ_unitig_0_quiver_consensus_905796_904294 | -
decanoyl-CoA hydrolase | H2O + Decanoyl-CoA -> H+ + CoA + Decanoate | cytosol | 3.1.2.2 | - | -
lauroyl-CoA hydrolase | H2O + Lauroyl-CoA -> H+ + CoA + ddca | cytosol | 3.1.2.2 | - | -
myristoyl-CoA hydrolase | H2O + Myristoyl-CoA -> H+ + CoA + Myristic acid | cytosol | 3.1.2.2 | - | -
Stearoyl-CoA hydrolase | H2O + strcoa -> H+ + CoA + ocdca | cytosol | 3.1.2.2 | - | -
Icosanoyl-CoA hydrolase | H2O + Icosanoyl-CoA -> 2 H+ + CoA + Arachidic acid | cytosol | 3.1.2.2 | - | -
Oleoyl-CoA hydrolase | H2O + Oleoyl-CoA -> H+ + CoA + Oleate | cytosol | 3.1.2.2 | - | -
Linoleoyl-CoA hydrolase | H2O + Linoleoyl-CoA -> 2 H+ + CoA + Linoleate | cytosol | 3.1.2.2 | - | -
rxn11713 | H2O + alpha-Linolenoyl-CoA -> 2 H+ + CoA + Linolenate | cytosol | 3.1.2.2 | - | -
rxn11714 | H2O + (5Z,8Z,11Z,14Z,17Z)-Icosapentaenoyl-CoA -> 2 H+ + CoA + Eicosapentaenoic acid | cytosol | 3.1.2.2 | - | -
rxn11715 | H2O + (4Z,7Z,10Z,13Z,16Z,19Z)-Docosahexaenoyl-CoA -> 2 H+ + CoA + Docosahexaenoic acid | cytosol | 3.1.2.2 | - | -
rxn11716 | H2O + gamma-Linolenoyl-CoA -> 2 H+ + CoA + Gamolenic acid | cytosol | 3.1.2.2 | - | -
rxn11717 | H2O + 8,11,14-Icosatrienoyl-CoA -> 2 H+ + CoA + 8,11,14-Icosatrienoate | cytosol | 3.1.2.2 | - | -
rxn11718 | H2O + Arachidonyl-CoA -> 2 H+ + CoA + Arachidonate | cytosol | 3.1.2.2 | - | -

Genes: gnl_DSMZ_unitig_0_quiver_consensus_1199479_1197977, gnl_DSMZ_unitig_0_quiver_consensus_1283001_1281634, gnl_DSMZ_unitig_0_quiver_consensus_1560203_1558659, gnl_DSMZ_unitig_0_quiver_consensus_1649968_1649234, gnl_DSMZ_unitig_0_quiver_consensus_211652_213187, gnl_DSMZ_unitig_0_quiver_consensus_2405060_2406517, gnl_DSMZ_unitig_0_quiver_consensus_502242_503696, gnl_DSMZ_unitig_0_quiver_consensus_905796_904294, gnl_DSMZ_unitig_0_quiver_consensus_497391_496633, gnl_DSMZ_unitig_0_quiver_consensus_1896569_1897531, gnl_DSMZ_unitig_0_quiver_consensus_1897956_1899170, gnl_DSMZ_unitig_0_quiver_consensus_1895397_1896260

Subsystem: stearate biosynthesis III (fungi)